One subsystem of 72759.16 (emmamglass/PATHGENN), a genome-scale metabolic model of Staphylococcus aureus: 33 reactions.
The model file names no subsystems; reactions are grouped by the subsystem or pathway that their identifiers have in BiGG, VMH, KEGG or MetaCyc, so a group may be only a fragment of its pathway.

- K+ [extracellular] -> K+ [cytosol]. Potassium uptake (EC 1.A.1.-.-), no gene assigned.
- Nicotinamide [extracellular] -> Nicotinamide [cytosol]. Nicotinamide Transport, no gene assigned.
- Cl- [extracellular] -> Cl- [cytosol]. chloride (Cl-1) transport via diffusion (extracellular to periplasm), no gene assigned.
- L-Leucine [extracellular] -> L-Leucine [cytosol]. L-leucine transport via diffusion (extracellular to periplasm), no gene assigned.
- Folate [extracellular] -> Folate [cytosol]. Folate Transport (Plasma Membrane), no gene assigned.
- Mg [extracellular] -> Mg [cytosol]. magnesium transport in/out via permease (no H+) (EC 1.A.35.-.-), no gene assigned.
- Riboflavin [extracellular] -> Riboflavin [cytosol]. Riboflavin reversible mitochondrial transport, no gene assigned.
- L-Valine [extracellular] -> L-Valine [cytosol]. Trans-Rxnbwi-115362.Ce.Maizeexp.Val_Val, no gene assigned.
- BIOT [extracellular] -> BIOT [cytosol]. TRANS-RXN0-240.cp, no gene assigned.
- L-Cysteine [extracellular] -> L-Cysteine [cytosol]. L-cysteine transport via diffusion (extracellular to periplasm), no gene assigned.
- Co2+ [extracellular] -> Co2+ [cytosol]. cobalt (Co+2) transport via diffusion (extracellular to periplasm), no gene assigned.
- L-Leucine [extracellular] + Na+ [extracellular] -> L-Leucine [cytosol] + Na+ [cytosol]. L-Leucine Transport In Via Sodium Symport, no gene assigned.
- L-Glutamate [extracellular] + L-Proline [extracellular] -> L-Glutamate [cytosol] + L-Proline [cytosol]. -, no gene assigned.
- L-Histidine [extracellular] -> L-Histidine [cytosol]. L-histidine transport via diffusion (extracellular to periplasm), no gene assigned.
- HYXN [extracellular] -> HYXN [cytosol]. Hypoxanthine transport via diffusion (extracellular to periplasm), no gene assigned.
- Pyridoxol [extracellular] + H2O [cytosol] + ATP [cytosol] -> ADP [cytosol] + Phosphate [cytosol] + H+ [cytosol] + Pyridoxol [cytosol]. Pyridoxine active transporter, no gene assigned.
- L-Tryptophan [extracellular] -> L-Tryptophan [cytosol]. tryptophan uptake, no gene assigned.
- Phosphate [extracellular] -> Phosphate [cytosol]. phosphate transport via diffusion (extracellular to periplasm), no gene assigned.
- L-Isoleucine [extracellular] -> L-Isoleucine [cytosol]. L-isoleucine transport via diffusion (extracellular to periplasm), no gene assigned.
- Cytosine [extracellular] -> Cytosine [cytosol]. cytosine transport via diffusion (extracellular to periplasm), no gene assigned.
- Ca2+ [extracellular] -> Ca2+ [cytosol]. calcium (Ca+2) transport via diffusion (extracellular to periplasm), no gene assigned.
- L-Tyrosine [extracellular] -> L-Tyrosine [cytosol]. L-tyrosine transport via diffusion (extracellular to periplasm), no gene assigned.
- L-Arginine [extracellular] -> L-Arginine [cytosol]. L-arginine transport via diffusion, no gene assigned.
- Mn2+ [extracellular] -> Mn2+ [cytosol]. manganese transport in via permease (no H+), no gene assigned.
- L-Methionine [extracellular] -> L-Methionine [cytosol]. L-methionine transport via diffusion (extracellular to periplasm), no gene assigned.
- L-Lysine [extracellular] -> L-Lysine [cytosol]. L-lysine transport via diffusion (extracellular to periplasm), no gene assigned.
- L-Threonine [extracellular] -> L-Threonine [cytosol]. L-threonine transport via diffusion (extracellular to periplasm), no gene assigned.
- L-Phenylalanine [extracellular] -> L-Phenylalanine [cytosol]. L-phenylalanine transport via diffusion (extracellular to periplasm), no gene assigned.
- L-Glutamine [extracellular] -> L-Glutamine [cytosol]. L-glutamine transport via diffusion (extracellular to periplasm), no gene assigned.
- L-Serine [extracellular] -> L-Serine [cytosol]. L-serine transport via diffusion (extracellular to periplasm), no gene assigned.
- L-Asparagine [extracellular] -> L-Asparagine [cytosol]. Trans-Rxnbwi-115362.Ce.Maizeexp.Asn_Asn, no gene assigned.
- D-Glucose [extracellular] + Phosphoenolpyruvate [cytosol] -> Pyruvate [cytosol] + D-glucose-6-phosphate [cytosol]. D-Glucose Transport Via Pep:Pyr Pts, no gene assigned.
- Glycine [extracellular] -> Glycine [cytosol]. Trans-Rxnbwi-115362.Ce.Maizeexp.Gly_Gly, no gene assigned.

Subsystem: Transport